158879.11 (emmamglass/PATHGENN): alpha-Linolenic acid metabolism
Organism: Staphylococcus aureus subsp. aureus N315
3 reactions and 1 gene.
The model file names no subsystems; reactions are grouped by the subsystem or pathway that their identifiers have in BiGG, VMH, KEGG or MetaCyc, so a group may be only a fragment of its pathway.
Identifiers like sau:SA0223 are KEGG genes, often of other species, which seem to stand in for this genome's matching genes.

1. rxn07689, EC 2.3.1.16
   (+)-7-Isojasmonic acid CoA + Acetyl-CoA <-> 3-Oxo-OPC4-CoA + CoA  (cytosol)
   Genes: sau:SA0223

2. rxn07681, EC 2.3.1.16
   OPC6-CoA + Acetyl-CoA <-> 3-Oxo-OPC8-CoA + CoA  (cytosol)
   Genes: sau:SA0223

3. rxn07685, EC 2.3.1.16
   OPC4-CoA + Acetyl-CoA <-> 3-Oxo-OPC6-CoA + CoA  (cytosol)
   Genes: sau:SA0223